AGORA 1.03 Bacteroides pyogenes DSM20611: Peptide metabolism
Organism: Bacteroides pyogenes DSM20611
18 reactions and 4 genes.

1. Hydrolysis of L-alanyl-L-aspartate
   L-alanyl-L-aspartate + H2O ⇌ L-alanine + L-aspartate(1-)  (cytosol)
   Genes: (g.207059.CDS.2228 or g.207059.CDS.174) or (g.207059.CDS.2891 or g.207059.CDS.1301)

2. Hydrolysis of L-alanyl-L-glutamine
   L-alanyl-L-glutamine + H2O ⇌ L-alanine + L-glutamine  (cytosol)
   Genes: (g.207059.CDS.2228 or g.207059.CDS.174) or (g.207059.CDS.2891 or g.207059.CDS.1301)

3. Hydrolysis of L-alanyl-L-glutamate
   L-alanyl-L-glutamate + H2O ⇌ L-alanine + L-glutamate(1-)  (cytosol)
   Genes: (g.207059.CDS.2228 or g.207059.CDS.174) or (g.207059.CDS.2891 or g.207059.CDS.1301)

4. Hydrolysis of L-alanylglycine
   L-alanylglycine + H2O ⇌ L-alanine + Glycine  (cytosol)
   Genes: (g.207059.CDS.2228 or g.207059.CDS.174) or (g.207059.CDS.1301 or g.207059.CDS.2891)

5. Hydrolysis of L-alanyl-L-histidine
   L-alanyl-L-histidine + H2O ⇌ L-alanine + L-histidine  (cytosol)
   Genes: (g.207059.CDS.174 or g.207059.CDS.2228) or (g.207059.CDS.1301 or g.207059.CDS.2891)

6. Hydrolysis of L-alanyl-L-leucine
   L-alanyl-L-leucine + H2O ⇌ L-alanine + L-leucine  (cytosol)
   Genes: (g.207059.CDS.2228 or g.207059.CDS.174) or (g.207059.CDS.2891 or g.207059.CDS.1301)

7. Hydrolysis of L-alanyl-L-threonine
   L-alanyl-L-threonine + H2O ⇌ L-alanine + L-threonine  (cytosol)
   Genes: (g.207059.CDS.174 or g.207059.CDS.2228) or (g.207059.CDS.1301 or g.207059.CDS.2891)

8. Hydrolysis of L-methionyl-L-alanine
   H2O + L-methionyl-L-alanine ⇌ L-alanine + L-methionine  (cytosol)
   Genes: (g.207059.CDS.2228 or g.207059.CDS.174) or (g.207059.CDS.2891 or g.207059.CDS.1301)

9. Hydrolysis of Glycyl-L-methionine
   Glycyl-L-methionine + H2O ⇌ Glycine + L-methionine  (cytosol)
   Genes: (g.207059.CDS.2228 or g.207059.CDS.174) or (g.207059.CDS.1301 or g.207059.CDS.2891)

10. Hydrolysis of Glycyl-L-asparagine
   Glycyl-L-asparagine + H2O ⇌ L-asparagine + Glycine  (cytosol)
   Genes: (g.207059.CDS.2228 or g.207059.CDS.174) or (g.207059.CDS.1301 or g.207059.CDS.2891)

11. Hydrolysis of Glycyl-L-aspartate
   Glycyl-L-aspartate + H2O ⇌ L-aspartate(1-) + Glycine  (cytosol)
   Genes: (g.207059.CDS.2228 or g.207059.CDS.174) or (g.207059.CDS.2891 or g.207059.CDS.1301)

12. Hydrolysis of Glycyl-L-glutamine
   Glycyl-L-glutamine + H2O ⇌ L-glutamine + Glycine  (cytosol)
   Genes: (g.207059.CDS.2228 or g.207059.CDS.174) or (g.207059.CDS.1301 or g.207059.CDS.2891)

13. Hydrolysis of Glycyl-L-glutamate
   Glycyl-L-glutamate + H2O ⇌ L-glutamate(1-) + Glycine  (cytosol)
   Genes: (g.207059.CDS.174 or g.207059.CDS.2228) or (g.207059.CDS.2891 or g.207059.CDS.1301)

14. Hydrolysis of Glycylleucine, EC 3.4.11.2
   Glycylleucine + H2O ⇌ Glycine + L-leucine  (cytosol)
   Genes: (g.207059.CDS.2228 or g.207059.CDS.174) or (g.207059.CDS.1301 or g.207059.CDS.2891)

15. Hydrolysis of Glycylphenylalanine, EC 3.4.11.2, 3.4.13
   Glycylphenylalanine + H2O ⇌ Glycine + L-phenylalanine  (cytosol)
   Genes: (g.207059.CDS.2228 or g.207059.CDS.174) or (g.207059.CDS.2891 or g.207059.CDS.1301)

16. Hydrolysis of Prolylglycine, EC 3.4.13.18
   Glycylproline + H2O ⇌ Glycine + L-proline  (cytosol)
   Genes: (g.207059.CDS.174 or g.207059.CDS.2228) or (g.207059.CDS.2891 or g.207059.CDS.1301)

17. Hydrolysis of Glycyl-L-tyrosine
   Glycyl-L-tyrosine + H2O ⇌ Glycine + L-tyrosine  (cytosol)
   Genes: (g.207059.CDS.174 or g.207059.CDS.2228) or (g.207059.CDS.1301 or g.207059.CDS.2891)

18. Gly-Cys aminopeptidase
   Gly-Cys + H2O → L-cysteine + Glycine  (cytosol)
   Genes: (g.207059.CDS.2228 or g.207059.CDS.174) or (g.207059.CDS.1301 or g.207059.CDS.2891)